Peptidoglycan biosynthesis in Streptococcus parasanguinis ATCC 15912
Subsystem of KBase model GCF_000164675.2, a genome-scale metabolic model of Streptococcus parasanguinis ATCC 15912. It holds 7 reactions and 4 genes.
The model file names no subsystems; reactions are grouped by the subsystem or pathway that their identifiers have in BiGG, VMH, KEGG or MetaCyc, so a group may be only a fragment of its pathway.

reaction | equation | compartment | EC | gene rule | PMID
Undecaprenyl-diphosphate phosphohydrolase | H2O + Bactoprenyl diphosphate → Phosphate + 2 H+ + Undecaprenylphosphate | cytosol | 3.6.1.27 | HMPREF0833_RS09635 | -
UDPMurAc(oyl-L-Ala-D-gamma-Glu-L-Lys-D-Ala-D-Ala):undecaprenyl-phosphate phospho-N-acetylmuramoyl-pentapeptide-transferase | Undecaprenylphosphate + UDPMurAc(oyl-L-Ala-D-gamma-Glu-L-Lys-D-Ala-D-Ala) ⇌ UMP + MurAc(oyl-L-Ala-D-gamma-Glu-L-Lys-D-Ala-D-Ala)-diphospho- undecaprenol | cytosol | 2.7.8.13 | mraY [HMPREF0833_RS09990] | -
UDP-N-acetylmuramoyl-L-alanyl-gamma-D-glutamyl-meso-2,6-diaminopimeloyl-D-alanyl-D-alanine:undecaprenyl-phosphate phospho-N-acetylmuramoyl-pentapeptide-transferase | Undecaprenylphosphate + UDP-N-acetylmuramoyl-L-alanyl-D-glutamyl-6-carboxy-L-lysyl-D-alanyl- D-alanine ⇌ UMP + Undecaprenyl-diphospho-N-acetylmuramoyl-L-alanyl-D-glutamyl-meso-2-6-diaminopimeloyl-D-alanyl-D-alanine | cytosol | 2.7.8.13 | mraY [HMPREF0833_RS09990] | -
UDP-N-acetyl-D-glucosamine:undecaprenyl-diphospho-N-acetylmuramoyl-L-alanyl-gamma-D-glutamyl-meso-2,6-diaminopimeloyl-D-alanyl-D-alanine 4-beta-N-acetylglucosaminlytransferase | UDP-N-acetylglucosamine + Undecaprenyl-diphospho-N-acetylmuramoyl-L-alanyl-D-glutamyl-meso-2-6-diaminopimeloyl-D-alanyl-D-alanine ⇌ UDP + Undecaprenyl-diphospho-N-acetylmuramoyl--N-acetylglucosamine-L-ala-D-glu-meso-2-6-diaminopimeloyl-D-ala-D-ala | cytosol | 2.4.1.227 | HMPREF0833_RS00350 | -
Undecaprenyl-diphospho-N-acetylmuramoyl-(N-acetylglucosamine)- | ATP + NH3 + Undecaprenyl-diphospho-N-acetylmuramoyl--N-acetylglucosamine-L-ala-D-glu-meso-2-6-diaminopimeloyl-D-ala-D-ala → ADP + Phosphate + H+ + Undecaprenyl-diphospho-N-acetylmuramoyl-(N-acetylglucosamine)-L-alanyl-D-glutaminyl-meso-2,6-diaminopimeloyl-D-alanyl-D-alanine | cytosol | 6.3.1.2 | glnA [HMPREF0833_RS06170] | -
UDP-N-acetyl-D-glucosamine:N-acetyl-alpha-D-muramyl(oyl-L-Ala-gamma-D-Glu-L-Lys-D-Ala-D-Ala)-diphosphoundecaprenol 4-beta-N-acetylglucosaminlytransferase | UDP-N-acetylglucosamine + MurAc(oyl-L-Ala-D-gamma-Glu-L-Lys-D-Ala-D-Ala)-diphospho- undecaprenol ⇌ UDP + Undecaprenyl-diphospho-N-acetylmuramoyl-(N-acetylglucosamine)-L-alanyl-gamma-D-glutamyl-L-lysyl-D-alanyl-D-alanine | cytosol | 2.4.1.227 | HMPREF0833_RS00350 | -
Undecaprenyl-diphospho-N-acetylmuramoyl-(N-acetylglucosamine)-L-alanyl-gamma-D-glutamyl-L-lysyl-D-alanyl-D-alanine:ammonia ligase (ADP-forming) | ATP + NH3 + Undecaprenyl-diphospho-N-acetylmuramoyl-(N-acetylglucosamine)-L-alanyl-gamma-D-glutamyl-L-lysyl-D-alanyl-D-alanine → ADP + Phosphate + H+ + Undecaprenyl-diphospho-N-acetylmuramoyl-(N-acetylglucosamine)-L-alanyl-D-isoglutaminyl-L-lysyl-D-alanyl-D-alanine | cytosol | 6.3.5.- | glnA [HMPREF0833_RS06170] | -